AGORA2 Bacteroides ovatus CL02T12C04: Squalene and cholesterol synthesis
Organism: Bacteroides ovatus CL02T12C04
3 reactions and 9 genes.

1. (2E,6E)-farnesyl-diphosphate diphosphate-lyase(alpha-farnesene-forming)
   Farnesyl diphosphate <=> alpha-Farnesene + Diphosphate  (cytosol)
   Genes: aroC or HMPREF1069_RS18860

2. Isopentenyl-Diphosphate D-Isomerase, EC 5.3.3.2
   Isopentenyl diphosphate <=> Dimethylallyl diphosphate  (cytosol)
   Genes: HMPREF1069_RS30205 or HMPREF1069_RS13655

3. Mevalonate Kinase (ATP) Cytosol
   ATP + (R)-mevalonate => (R)-5-phosphonatomevalonate(3-) + ADP + H+  (cytosol)
   Genes: WP_004320704.1 or WP_004302990.1 or HMPREF1069_RS22965 or HMPREF1069_RS12265 or HMPREF1069_RS17360

Genes: aroC, HMPREF1069_RS18860, HMPREF1069_RS30205, HMPREF1069_RS13655, WP_004320704.1, WP_004302990.1, HMPREF1069_RS22965, HMPREF1069_RS12265, HMPREF1069_RS17360